Pathway: Thiamine metabolism - Caldicellulosiruptor acetigenus I77R1B
KEGG pathway cki00730
Organism: Caldicellulosiruptor acetigenus I77R1B (Prokaryotes > Bacteria > other Bacillota > Caldicellulosiruptor)
Genes are placed on KEGG's reference pathway by orthology. The organism may not use every step.
Class: Metabolism > Metabolism of cofactors and vitamins

Thiamine biosynthesis, prokaryotes, AIR (+ DXP/tyrosine) => TMP/TPP (module M00127, partly present)
Step 1: Sulfur-carrier protein => Adenylyl-[sulfur-carrier protein]. Sulfur-carrier protein + ATP <=> Adenylyl-[sulfur-carrier protein] + Diphosphate (R07459, EC 2.7.7.73). Catalysed by sulfur carrier protein ThiS adenylyltransferase: Calkr_0324.
Step 2: Adenylyl-[sulfur-carrier protein] => Thiocarboxy-[sulfur-carrier protein]. [Enzyme]-S-sulfanylcysteine + Adenylyl-[sulfur-carrier protein] + Reduced acceptor <=> AMP + Thiocarboxy-[sulfur-carrier protein] + [Enzyme]-cysteine + Acceptor (R07461, EC 2.8.1.4). Catalysed by tRNA uracil 4-sulfurtransferase: Calkr_1576.
Step 3: New starting compound: L-Tyrosine => Iminoglycine. L-Tyrosine + S-Adenosyl-L-methionine + Reduced acceptor <=> Iminoglycine + 4-Cresol + 5'-Deoxyadenosine + L-Methionine + Acceptor (R10246, EC 4.1.99.19). Catalysed by 2-iminoacetate synthase: Calkr_0323, Calkr_0147.
Step 4: 1-Deoxy-D-xylulose 5-phosphate + Iminoglycine + Thiocarboxy-[sulfur-carrier protein] => 2-[(2R,5Z)-2-Carboxy-4-methylthiazol-5(2H)-ylidene]ethyl phosphate. 1-Deoxy-D-xylulose 5-phosphate + Iminoglycine + Thiocarboxy-[sulfur-carrier protein] <=> 2-[(2R,5Z)-2-Carboxy-4-methylthiazol-5(2H)-ylidene]ethyl phosphate + Sulfur-carrier protein + 2 H2O (R10247, EC 2.8.1.10). Catalysed by thiazole synthase: Calkr_0322.
Step 5: 2-[(2R,5Z)-2-Carboxy-4-methylthiazol-5(2H)-ylidene]ethyl phosphate => 2-(2-Carboxy-4-methylthiazol-5-yl)ethyl phosphate. Reaction R09977. No gene is listed for this step.
Step 6: New starting compound: Aminoimidazole ribotide => 4-Amino-2-methyl-5-(phosphooxymethyl)pyrimidine. Aminoimidazole ribotide + S-Adenosyl-L-methionine <=> 4-Amino-2-methyl-5-(phosphooxymethyl)pyrimidine + 5'-Deoxyadenosine + L-Methionine + Formate + CO (R03472, EC 4.1.99.17). Catalysed by phosphomethylpyrimidine synthase: Calkr_0326.
Step 7: 4-Amino-2-methyl-5-(phosphooxymethyl)pyrimidine => 4-Amino-5-hydroxymethyl-2-methylpyrimidine diphosphate. ATP + 4-Amino-2-methyl-5-(phosphooxymethyl)pyrimidine <=> ADP + 4-Amino-5-hydroxymethyl-2-methylpyrimidine diphosphate (R04509, EC 2.7.4.7). Catalysed by hydroxymethylpyrimidine/phosphomethylpyrimidine kinase: Calkr_0327.
Step 8: 4-Amino-5-hydroxymethyl-2-methylpyrimidine diphosphate + 2-(2-Carboxy-4-methylthiazol-5-yl)ethyl phosphate => Thiamin monophosphate. 4-Amino-5-hydroxymethyl-2-methylpyrimidine diphosphate + 2-(2-Carboxy-4-methylthiazol-5-yl)ethyl phosphate <=> Thiamin monophosphate + Diphosphate + CO2 (R10712, EC 2.5.1.3). Catalysed by thiamine-phosphate pyrophosphorylase: Calkr_0325.
Step 9: Thiamin monophosphate => Thiamin diphosphate. Reaction R00617. No gene is listed for this step.

Thiamine salvage pathway, HMP/HET => TMP (module M00899, partly present)
Step 1: 5-(2-Hydroxyethyl)-4-methylthiazole => 4-Methyl-5-(2-phosphooxyethyl)thiazole. Reaction R04448. No gene is listed for this step.
Step 2: New starting compound: 4-Amino-5-hydroxymethyl-2-methylpyrimidine => 4-Amino-2-methyl-5-(phosphooxymethyl)pyrimidine. ATP + 4-Amino-5-hydroxymethyl-2-methylpyrimidine <=> ADP + 4-Amino-2-methyl-5-(phosphooxymethyl)pyrimidine (R03471, EC 2.7.1.49). Catalysed by hydroxymethylpyrimidine/phosphomethylpyrimidine kinase: Calkr_0327.
Step 3: 4-Amino-2-methyl-5-(phosphooxymethyl)pyrimidine => 4-Amino-5-hydroxymethyl-2-methylpyrimidine diphosphate. Reaction R04509 (Calkr_0327), as in step 7 of module M00127.
Step 4: 4-Amino-5-hydroxymethyl-2-methylpyrimidine diphosphate + 4-Methyl-5-(2-phosphooxyethyl)thiazole => Thiamin monophosphate. 4-Amino-5-hydroxymethyl-2-methylpyrimidine diphosphate + 4-Methyl-5-(2-phosphooxyethyl)thiazole <=> Diphosphate + Thiamin monophosphate (R03223, EC 2.5.1.3). Catalysed by thiamine-phosphate pyrophosphorylase: Calkr_0325.

Further reactions
  Thiamin monophosphate => Thiamine. Thiamin monophosphate + H2O <=> Thiamine + Orthophosphate (R02135, EC 3.1.3.1, 3.1.3.100). Catalysed by alkaline phosphatase: Calkr_2622; ribosome biogenesis GTPase / thiamine phosphate phosphatase: Calkr_1035.
  Thiamine => Thiamin diphosphate. ATP + Thiamine <=> AMP + Thiamin diphosphate (R00619, EC 2.7.6.2). Catalysed by thiamine pyrophosphokinase: Calkr_0867.
  Thiamin diphosphate => Thiamin monophosphate. Thiamin diphosphate + H2O <=> Thiamin monophosphate + Orthophosphate (R00615, EC 3.6.1.-). Catalysed by ribosome biogenesis GTPase / thiamine phosphate phosphatase: Calkr_1035.
  Thiamin diphosphate => Thiamin triphosphate. Thiamin diphosphate + ADP <=> Thiamin triphosphate + AMP (R11319, EC 2.7.4.3). Catalysed by adenylate kinase: Calkr_1740.
  D-Glyceraldehyde 3-phosphate + Pyruvate => 1-Deoxy-D-xylulose 5-phosphate. Pyruvate + D-Glyceraldehyde 3-phosphate <=> 1-Deoxy-D-xylulose 5-phosphate + CO2 (R05636, EC 2.2.1.7). Catalysed by 1-deoxy-D-xylulose-5-phosphate synthase: Calkr_1273.
  [Enzyme]-cysteine + L-Cysteine => [Enzyme]-S-sulfanylcysteine. [Enzyme]-cysteine + L-Cysteine <=> [Enzyme]-S-sulfanylcysteine + L-Alanine (R07460, EC 2.8.1.7). Catalysed by cysteine desulfurase: Calkr_1728, Calkr_1577.
